221027.38 (emmamglass/ProbioticsAndWomensHealth): Pantothenate and CoA biosynthesis
Organism: Treponema putidum
6 reactions and 5 genes.
The model file names no subsystems; reactions are grouped by the subsystem or pathway that their identifiers have in BiGG, VMH, KEGG or MetaCyc, so a group may be only a fragment of its pathway.
Identifiers like tpk:JO40_08795 are KEGG genes, often of other species, which seem to stand in for this genome's matching genes.

1. CoA:apo-[acyl-carrier-protein] pantetheinephosphotransferase (rxn06023_c), EC 2.7.8.-, 2.7.8.7
   apo-ACP + CoA <=> ACP + Adenosine 3-5-bisphosphate  (cytosol)
   Genes: tpk:JO40_08795

2. (R)-Pantoate:NADP+ 2-oxidoreductase (rxn37906_c), EC 1.1.1.169
   Pantoate + NADP <=> 2-Dehydropantoate + NADPH + H+  (cytosol)
   Genes: sdz:Asd1617_00381 or tde:TDE0353

3. ATP:pantothenate 4'-phosphotransferase (rxn12510_c), EC 2.7.1.33
   PAN + ATP <=> ADP + H+ + 4-phosphopantothenate  (cytosol)

4. N-[(R)-4'-Phosphopantothenoyl]-L-cysteine carboxy-lyase (rxn02341_c), EC 4.1.1.36
   (R)-4'-Phosphopantothenoyl-L-cysteine + H+ => CO2 + Phosphopantetheine  (cytosol)

5. Pantetheine-Phosphate Adenylyltransferase (rxn32643_c), EC 2.7.7.3
   Phosphopantetheine + ATP => Dephospho-CoA + PPi  (cytosol)
   Genes: tpk:JO40_09515

6. Dephospho-Coa Kinase (rxn33067_c), EC 2.7.1.24
   ATP + Dephospho-CoA => ADP + CoA + H+  (cytosol)
   Genes: tpk:JO40_11505

Genes: tpk:JO40_08795, tpk:JO40_09515, tpk:JO40_11505, sdz:Asd1617_00381, tde:TDE0353